A KEGG organism pathway
Organism: Lactobacillus apis (Prokaryotes > Bacteria > Bacilli > Lactobacillus)
The steps and any description are KEGG's general ones. This genome's genes are matched to them by orthology.
Only part of this genome's gene assignments is listed here. (part 1 of 2)

Reaction sequence 1 (genes listed for only part of it):
1) L-Aspartate <=> 4-Phospho-L-aspartate. ATP + L-Aspartate <=> ADP + 4-Phospho-L-aspartate (R00480, EC 2.7.2.4). Catalysed by aspartate kinase: DKL56_07520.
2) 4-Phospho-L-aspartate <=> L-Aspartate 4-semialdehyde. L-Aspartate 4-semialdehyde + Orthophosphate + NADP+ <=> 4-Phospho-L-aspartate + NADPH + H+ (R02291, EC 1.2.1.11). Catalysed by aspartate-semialdehyde dehydrogenase: DKL56_07485.
3) L-Aspartate 4-semialdehyde <=> (2S,4S)-4-Hydroxy-2,3,4,5-tetrahydrodipicolinate. L-Aspartate 4-semialdehyde + Pyruvate <=> (2S,4S)-4-Hydroxy-2,3,4,5-tetrahydrodipicolinate + H2O (R10147, EC 4.3.3.7). Catalysed by 4-hydroxy-tetrahydrodipicolinate synthase: DKL56_07500.
4) (2S,4S)-4-Hydroxy-2,3,4,5-tetrahydrodipicolinate <=> 2,3,4,5-Tetrahydrodipicolinate. 2,3,4,5-Tetrahydrodipicolinate + NAD+ + H2O <=> (2S,4S)-4-Hydroxy-2,3,4,5-tetrahydrodipicolinate + NADH + H+ (R04198, EC 1.17.1.8). Catalysed by 4-hydroxy-tetrahydrodipicolinate reductase: DKL56_07495. Alternatively: 2,3,4,5-Tetrahydrodipicolinate + NADP+ + H2O <=> (2S,4S)-4-Hydroxy-2,3,4,5-tetrahydrodipicolinate + NADPH + H+ (R04199, EC 1.17.1.8). Catalysed by 4-hydroxy-tetrahydrodipicolinate reductase: DKL56_07495.
5) 2,3,4,5-Tetrahydrodipicolinate <=> N-Acetyl-L-2-amino-6-oxopimelate. 2,3,4,5-Tetrahydrodipicolinate + Acetyl-CoA + H2O <=> N-Acetyl-L-2-amino-6-oxopimelate + CoA (R04364, EC 2.3.1.89). Catalysed by tetrahydrodipicolinate N-acetyltransferase: dapD (DKL56_07510).
6) N-Acetyl-L-2-amino-6-oxopimelate <=> N6-Acetyl-LL-2,6-diaminoheptanedioate. Reaction R04467.
7) N6-Acetyl-LL-2,6-diaminoheptanedioate <=> LL-2,6-Diaminoheptanedioate. N6-Acetyl-LL-2,6-diaminoheptanedioate + H2O <=> Acetate + LL-2,6-Diaminoheptanedioate (R02733, EC 3.5.1.47). Catalysed by N-acetyldiaminopimelate deacetylase: DKL56_07505.
8) LL-2,6-Diaminoheptanedioate <=> meso-2,6-Diaminoheptanedioate (R02735, EC 5.1.1.7). Catalysed by diaminopimelate epimerase: DKL56_07525.
9) meso-2,6-Diaminoheptanedioate <=> L-Lysine. meso-2,6-Diaminoheptanedioate <=> L-Lysine + CO2 (R00451, EC 4.1.1.20). Catalysed by diaminopimelate decarboxylase: lysA (DKL56_07515).

Reaction sequence 2:
1) D-Fructose 6-phosphate <=> D-Glucosamine 6-phosphate. L-Glutamine + D-Fructose 6-phosphate <=> L-Glutamate + D-Glucosamine 6-phosphate (R00768, EC 2.6.1.16). Catalysed by glutamine---fructose-6-phosphate transaminase (isomerizing): glmS (DKL56_02840).
2) D-Glucosamine 6-phosphate <=> alpha-D-Glucosamine 1-phosphate. alpha-D-Glucosamine 1-phosphate <=> D-Glucosamine 6-phosphate (R02060, EC 5.4.2.10). Catalysed by phosphoglucosamine mutase: DKL56_02835.
3) alpha-D-Glucosamine 1-phosphate <=> N-Acetyl-alpha-D-glucosamine 1-phosphate. Acetyl-CoA + alpha-D-Glucosamine 1-phosphate <=> CoA + N-Acetyl-alpha-D-glucosamine 1-phosphate (R05332, EC 2.3.1.157). Catalysed by bifunctional UDP-N-acetylglucosamine pyrophosphorylase / glucosamine-1-phosphate N-acetyltransferase: DKL56_06595.
4) N-Acetyl-alpha-D-glucosamine 1-phosphate <=> UDP-N-acetyl-alpha-D-glucosamine. UTP + N-Acetyl-alpha-D-glucosamine 1-phosphate <=> Diphosphate + UDP-N-acetyl-alpha-D-glucosamine (R00416, EC 2.7.7.23). Catalysed by bifunctional UDP-N-acetylglucosamine pyrophosphorylase / glucosamine-1-phosphate N-acetyltransferase: DKL56_06595.
5) UDP-N-acetyl-alpha-D-glucosamine <=> UDP-N-acetyl-3-(1-carboxyvinyl)-D-glucosamine. Phosphoenolpyruvate + UDP-N-acetyl-alpha-D-glucosamine <=> UDP-N-acetyl-3-(1-carboxyvinyl)-D-glucosamine + Orthophosphate (R00660, EC 2.5.1.7). Catalysed by UDP-N-acetylglucosamine 1-carboxyvinyltransferase: DKL56_06485.
6) UDP-N-acetyl-3-(1-carboxyvinyl)-D-glucosamine <=> UDP-N-acetylmuramate. UDP-N-acetylmuramate + NAD+ <=> UDP-N-acetyl-3-(1-carboxyvinyl)-D-glucosamine + NADH + H+ (R03191, EC 1.3.1.98). Catalysed by UDP-N-acetylmuramate dehydrogenase: murB (DKL56_02820). Alternatively: UDP-N-acetylmuramate + NADP+ <=> UDP-N-acetyl-3-(1-carboxyvinyl)-D-glucosamine + NADPH + H+ (R03192, EC 1.3.1.98). Catalysed by UDP-N-acetylmuramate dehydrogenase: murB.

Reaction sequence 3:
1) Glycerone phosphate <=> D-Glyceraldehyde 3-phosphate. D-Glyceraldehyde 3-phosphate <=> Glycerone phosphate (R01015, EC 5.3.1.1). Catalysed by triosephosphate isomerase (TIM): DKL56_02745.
2) D-Glyceraldehyde 3-phosphate <=> 3-Phospho-D-glyceroyl phosphate. D-Glyceraldehyde 3-phosphate + Orthophosphate + NAD+ <=> 3-Phospho-D-glyceroyl phosphate + NADH + H+ (R01061, EC 1.2.1.12). Catalysed by glyceraldehyde 3-phosphate dehydrogenase (phosphorylating): gap (DKL56_02735), gap (DKL56_07360).
3) 3-Phospho-D-glyceroyl phosphate <=> 3-Phospho-D-glycerate. ATP + 3-Phospho-D-glycerate <=> ADP + 3-Phospho-D-glyceroyl phosphate (R01512, EC 2.7.2.3). Catalysed by phosphoglycerate kinase: pgk (DKL56_02740).
4) 3-Phospho-D-glycerate <=> 2-Phospho-D-glycerate. 2-Phospho-D-glycerate <=> 3-Phospho-D-glycerate (R01518, EC 5.4.2.11). Catalysed by 2,3-bisphosphoglycerate-dependent phosphoglycerate mutase: DKL56_05760, DKL56_07045.
5) 2-Phospho-D-glycerate <=> Phosphoenolpyruvate. 2-Phospho-D-glycerate <=> Phosphoenolpyruvate + H2O (R00658, EC 4.2.1.11). Catalysed by enolase 1/2/3: DKL56_04410.
6) Phosphoenolpyruvate <=> Pyruvate. ATP + Pyruvate <=> ADP + Phosphoenolpyruvate (R00200, EC 2.7.1.40). Catalysed by pyruvate kinase: pyk (DKL56_03655).

Reaction sequence 4:
1) beta-D-Glucose 6-phosphate <=> D-Glucono-1,5-lactone 6-phosphate. beta-D-Glucose 6-phosphate + NADP+ <=> D-Glucono-1,5-lactone 6-phosphate + NADPH + H+ (R02736, EC 1.1.1.363, 1.1.1.49). Catalysed by glucose-6-phosphate 1-dehydrogenase: DKL56_05465. Alternatively: beta-D-Glucose 6-phosphate + NAD+ <=> D-Glucono-1,5-lactone 6-phosphate + NADH + H+ (R10907, EC 1.1.1.363). Catalysed by glucose-6-phosphate 1-dehydrogenase: DKL56_05465.
2) D-Glucono-1,5-lactone 6-phosphate <=> 6-Phospho-D-gluconate. D-Glucono-1,5-lactone 6-phosphate + H2O <=> 6-Phospho-D-gluconate (R02035, EC 3.1.1.31). Catalysed by 6-phosphogluconolactonase: DKL56_02510.
3) 6-Phospho-D-gluconate <=> D-Ribulose 5-phosphate. 6-Phospho-D-gluconate + NADP+ <=> D-Ribulose 5-phosphate + CO2 + NADPH + H+ (R01528, EC 1.1.1.44). Catalysed by 6-phosphogluconate dehydrogenase: DKL56_07815. Alternatively: 6-Phospho-D-gluconate + NAD+ <=> D-Ribulose 5-phosphate + CO2 + NADH + H+ (R10221, EC 1.1.1.343). Catalysed by 6-phosphogluconate dehydrogenase: DKL56_07815.

Reaction sequence 5:
1) Dimethylallyl diphosphate + Isopentenyl diphosphate <=> Geranyl diphosphate. Dimethylallyl diphosphate + Isopentenyl diphosphate <=> Diphosphate + Geranyl diphosphate (R01658, EC 2.5.1.1). Catalysed by geranylgeranyl diphosphate synthase, type II: DKL56_04805.
2) Geranyl diphosphate + Isopentenyl diphosphate <=> trans,trans-Farnesyl diphosphate. Geranyl diphosphate + Isopentenyl diphosphate <=> Diphosphate + trans,trans-Farnesyl diphosphate (R02003, EC 2.5.1.10). Catalysed by geranylgeranyl diphosphate synthase, type II: DKL56_04805.
3) trans,trans-Farnesyl diphosphate + Isopentenyl diphosphate <=> Geranylgeranyl diphosphate. trans,trans-Farnesyl diphosphate + Isopentenyl diphosphate <=> Diphosphate + Geranylgeranyl diphosphate (R02061, EC 2.5.1.29). Catalysed by geranylgeranyl diphosphate synthase, type II: DKL56_04805.

Reaction sequence 6:
1) alpha-D-Galactose <=> alpha-D-Galactose 1-phosphate. ATP + alpha-D-Galactose <=> ADP + alpha-D-Galactose 1-phosphate (R01092, EC 2.7.1.6). Catalysed by galactokinase: DKL56_05750.
2) alpha-D-Galactose 1-phosphate <=> UDP-alpha-D-galactose. UDP-glucose + alpha-D-Galactose 1-phosphate <=> D-Glucose 1-phosphate + UDP-alpha-D-galactose (R00955, EC 2.7.7.12). Catalysed by UDPglucose--hexose-1-phosphate uridylyltransferase: galT (DKL56_05745).

Reaction sequence 7:
1) Acetyl-CoA <=> Acetyl phosphate. Acetyl-CoA + Orthophosphate <=> CoA + Acetyl phosphate (R00230, EC 2.3.1.8). Catalysed by phosphate acetyltransferase: pta (DKL56_02805).
2) Acetyl phosphate <=> Acetate. ATP + Acetate <=> ADP + Acetyl phosphate (R00315, EC 2.7.2.1). Catalysed by acetate kinase: DKL56_02970.

Reaction sequence 8 (genes listed for only part of it):
1) beta-D-Glucose 6-phosphate <=> D-Glucono-1,5-lactone 6-phosphate. Reaction R02736 (DKL56_05465), as in step 1 of reaction sequence 4. Alternatively: Reaction R10907 (DKL56_05465), as in step 1 of reaction sequence 4.
2) D-Glucono-1,5-lactone 6-phosphate <=> 6-Phospho-D-gluconate. Reaction R02035 (DKL56_02510), as in step 2 of reaction sequence 4.
3) 6-Phospho-D-gluconate <=> D-Ribulose 5-phosphate. Reaction R01528 (DKL56_07815), as in step 3 of reaction sequence 4. Alternatively: Reaction R10221 (DKL56_07815), as in step 3 of reaction sequence 4.
4) D-Ribulose 5-phosphate <=> D-Xylulose 5-phosphate (R01529, EC 5.1.3.1). Catalysed by ribulose-phosphate 3-epimerase: rpe (DKL56_04740).
5) From the product of step 3: D-Ribulose 5-phosphate <=> D-Ribose 5-phosphate. D-Ribose 5-phosphate <=> D-Ribulose 5-phosphate (R01056, EC 5.3.1.6). Catalysed by ribose 5-phosphate isomerase A: DKL56_01995.
6) D-Ribose 5-phosphate + D-Xylulose 5-phosphate <=> Sedoheptulose 7-phosphate + D-Glyceraldehyde 3-phosphate. Reaction R01641.
7) Sedoheptulose 7-phosphate + D-Glyceraldehyde 3-phosphate <=> D-Erythrose 4-phosphate + D-Fructose 6-phosphate. Reaction R08575.
8) D-Erythrose 4-phosphate + D-Xylulose 5-phosphate <=> D-Fructose 6-phosphate + D-Glyceraldehyde 3-phosphate. Reaction R01067.
9) D-Fructose 6-phosphate <=> alpha-D-Glucose 6-phosphate. alpha-D-Glucose 6-phosphate <=> D-Fructose 6-phosphate (R13199, EC 5.3.1.9). Catalysed by glucose-6-phosphate isomerase: DKL56_03055.
10) alpha-D-Glucose 6-phosphate <=> beta-D-Glucose 6-phosphate (R02739, EC 5.3.1.9). Catalysed by glucose-6-phosphate isomerase: DKL56_03055.

Reaction sequence 9 (genes listed for only part of it):
1) alpha-D-Glucose <=> alpha-D-Glucose 6-phosphate. Reaction R01786 or R02189 or R09085.
2) alpha-D-Glucose 6-phosphate <=> D-Fructose 6-phosphate. Reaction R13199 (DKL56_03055), as in step 9 of reaction sequence 8.
3) D-Fructose 6-phosphate <=> D-Fructose 1,6-bisphosphate. ATP + D-Fructose 6-phosphate <=> ADP + D-Fructose 1,6-bisphosphate (R00756, EC 2.7.1.11). Catalysed by 6-phosphofructokinase 1: pfkA (DKL56_03650).
4) D-Fructose 1,6-bisphosphate <=> Glycerone phosphate + D-Glyceraldehyde 3-phosphate (R01068, EC 4.1.2.13). Catalysed by fructose-bisphosphate aldolase, class II: fba (DKL56_05295).
5) Glycerone phosphate <=> D-Glyceraldehyde 3-phosphate. Reaction R01015 (DKL56_02745), as in step 1 of reaction sequence 3.
6) D-Glyceraldehyde 3-phosphate <=> 3-Phospho-D-glyceroyl phosphate. Reaction R01061 (gap), as in step 2 of reaction sequence 3.
7) 3-Phospho-D-glyceroyl phosphate <=> 3-Phospho-D-glycerate. Reaction R01512 (pgk), as in step 3 of reaction sequence 3.
8) 3-Phospho-D-glycerate <=> 2-Phospho-D-glycerate. Reaction R01518 (DKL56_05760, DKL56_07045), as in step 4 of reaction sequence 3.
9) 2-Phospho-D-glycerate <=> Phosphoenolpyruvate. Reaction R00658 (DKL56_04410), as in step 5 of reaction sequence 3.
10) Phosphoenolpyruvate <=> Pyruvate. Reaction R00200 (pyk), as in step 6 of reaction sequence 3.

Reaction sequence 10:
1) L-Glutamine <=> Carbamoyl phosphate. 2 ATP + L-Glutamine + HCO3- + H2O <=> 2 ADP + Orthophosphate + L-Glutamate + Carbamoyl phosphate (R00575, EC 6.3.5.5). Catalysed by carbamoyl-phosphate synthase large subunit: DKL56_03910, DKL56_04905; carbamoyl-phosphate synthase small subunit: DKL56_03915, DKL56_04910.
2) Carbamoyl phosphate <=> N-Carbamoyl-L-aspartate. Carbamoyl phosphate + L-Aspartate <=> Orthophosphate + N-Carbamoyl-L-aspartate (R01397, EC 2.1.3.2). Catalysed by aspartate carbamoyltransferase catalytic subunit: DKL56_04920.
3) N-Carbamoyl-L-aspartate <=> (S)-Dihydroorotate. (S)-Dihydroorotate + H2O <=> N-Carbamoyl-L-aspartate (R01993, EC 3.5.2.3). Catalysed by dihydroorotase: DKL56_04915.
4) (S)-Dihydroorotate <=> Orotate. (S)-Dihydroorotate + Fumarate <=> Orotate + Succinate (R01867, EC 1.3.98.1). Catalysed by dihydroorotate dehydrogenase (fumarate): DKL56_04930.
5) Orotate + 5-Phospho-alpha-D-ribose 1-diphosphate <=> Orotidine 5'-phosphate. Orotidine 5'-phosphate + Diphosphate <=> Orotate + 5-Phospho-alpha-D-ribose 1-diphosphate (R01870, EC 2.4.2.10). Catalysed by orotate phosphoribosyltransferase: DKL56_04940.
6) Orotidine 5'-phosphate <=> UMP. Orotidine 5'-phosphate <=> UMP + CO2 (R00965, EC 4.1.1.23). Catalysed by orotidine-5'-phosphate decarboxylase: DKL56_04935.

Reaction sequence 11 (genes listed for only part of it):
1) Acetyl-CoA <=> Acetoacetyl-CoA. 2 Acetyl-CoA <=> CoA + Acetoacetyl-CoA (R00238, EC 2.3.1.9). Catalysed by acetyl-CoA C-acetyltransferase: DKL56_02385.
2) Acetoacetyl-CoA + Acetyl-CoA <=> (S)-3-Hydroxy-3-methylglutaryl-CoA. (S)-3-Hydroxy-3-methylglutaryl-CoA + CoA <=> Acetyl-CoA + H2O + Acetoacetyl-CoA (R01978, EC 2.3.3.10). Catalysed by hydroxymethylglutaryl-CoA synthase: DKL56_02395.
3) (S)-3-Hydroxy-3-methylglutaryl-CoA <=> (R)-Mevalonate. Reaction R02082.
4) (R)-Mevalonate <=> (R)-5-Phosphomevalonate. ATP + (R)-Mevalonate <=> ADP + (R)-5-Phosphomevalonate (R02245, EC 2.7.1.36). Catalysed by mevalonate kinase: mvk (DKL56_04010).
5) (R)-5-Phosphomevalonate <=> (R)-5-Diphosphomevalonate. ATP + (R)-5-Phosphomevalonate <=> ADP + (R)-5-Diphosphomevalonate (R03245, EC 2.7.4.2). Catalysed by phosphomevalonate kinase: DKL56_04020.
6) (R)-5-Diphosphomevalonate <=> Isopentenyl diphosphate. ATP + (R)-5-Diphosphomevalonate <=> ADP + Orthophosphate + Isopentenyl diphosphate + CO2 (R01121, EC 4.1.1.33). Catalysed by diphosphomevalonate decarboxylase: mvaD (DKL56_04015).
7) Isopentenyl diphosphate <=> Dimethylallyl diphosphate (R01123, EC 5.3.3.2). Catalysed by isopentenyl-diphosphate Delta-isomerase: DKL56_04025.

Reaction sequence 12 (genes listed for only part of it):
1) IMP <=> Xanthosine 5'-phosphate. IMP + NAD+ + H2O <=> Xanthosine 5'-phosphate + NADH + H+ (R01130, EC 1.1.1.205). Catalysed by IMP dehydrogenase: DKL56_02885.
2) Xanthosine 5'-phosphate <=> GMP. ATP + Xanthosine 5'-phosphate + Ammonia <=> AMP + Diphosphate + GMP (R01230, EC 6.3.5.2). Catalysed by GMP synthase (glutamine-hydrolysing): DKL56_06410. Alternatively: ATP + Xanthosine 5'-phosphate + L-Glutamine + H2O <=> AMP + Diphosphate + GMP + L-Glutamate (R01231, EC 6.3.5.2). Catalysed by GMP synthase (glutamine-hydrolysing): DKL56_06410.
3) GMP <=> GDP. ATP + GMP <=> ADP + GDP (R00332, EC 2.7.4.8). Catalysed by guanylate kinase: DKL56_04780, DKL56_06820.
4) GDP <=> GTP. Reaction R00330.

Reaction sequence 13 (genes listed for only part of it):
1) IMP <=> N6-(1,2-Dicarboxyethyl)-AMP. GTP + IMP + L-Aspartate <=> GDP + Orthophosphate + N6-(1,2-Dicarboxyethyl)-AMP (R01135, EC 6.3.4.4). Catalysed by adenylosuccinate synthase: DKL56_07390.
2) N6-(1,2-Dicarboxyethyl)-AMP <=> AMP. N6-(1,2-Dicarboxyethyl)-AMP <=> Fumarate + AMP (R01083, EC 4.3.2.2). Catalysed by adenylosuccinate lyase: DKL56_07385.
3) AMP <=> ADP. ATP + AMP <=> 2 ADP (R00127, EC 2.7.4.3). Catalysed by adenylate kinase: DKL56_06045.
4) ADP <=> ATP. Reaction R00331.

Reaction sequence 14 (genes listed for only part of it):
1) UMP <=> UDP. ATP + UMP <=> ADP + UDP (R00158, EC 2.7.4.22). Catalysed by uridylate kinase: DKL56_04530.
2) UDP <=> UTP. Reaction R00156.
3) UTP <=> CTP. ATP + UTP + Ammonia <=> ADP + Orthophosphate + CTP (R00571, EC 6.3.4.2). Catalysed by CTP synthase: DKL56_06490. Alternatively: ATP + UTP + L-Glutamine + H2O <=> ADP + Orthophosphate + CTP + L-Glutamate (R00573, EC 6.3.4.2). Catalysed by CTP synthase: DKL56_06490.
4) CTP <=> CDP. Reaction R00570.

Reaction sequence 15 (genes listed for only part of it):
1) Tetrahydrofolate <=> 5,10-Methylenetetrahydrofolate. Reaction R00945.
2) 5,10-Methylenetetrahydrofolate <=> 5,10-Methenyltetrahydrofolate. 5,10-Methylenetetrahydrofolate + NADP+ <=> 5,10-Methenyltetrahydrofolate + NADPH (R01220, EC 1.5.1.5). Catalysed by methylenetetrahydrofolate dehydrogenase (NADP+) / methenyltetrahydrofolate cyclohydrolase: DKL56_04820.
3) 5,10-Methenyltetrahydrofolate <=> 10-Formyltetrahydrofolate. 5,10-Methenyltetrahydrofolate + H2O <=> 10-Formyltetrahydrofolate + H+ (R01655, EC 3.5.4.9). Catalysed by methylenetetrahydrofolate dehydrogenase (NADP+) / methenyltetrahydrofolate cyclohydrolase: DKL56_04820.
4) 10-Formyltetrahydrofolate <=> Tetrahydrofolate. Tetrahydrofolate + Formate + ATP <=> ADP + Orthophosphate + 10-Formyltetrahydrofolate (R00943, EC 6.3.4.3). Catalysed by formate--tetrahydrofolate ligase: DKL56_03930.

Reaction sequence 16 (genes listed for only part of it):
1) Pantothenate <=> D-4'-Phosphopantothenate. ATP + Pantothenate <=> ADP + D-4'-Phosphopantothenate (R03018, EC 2.7.1.33). Catalysed by type I pantothenate kinase: DKL56_00820.
2) D-4'-Phosphopantothenate <=> (R)-4'-Phosphopantothenoyl-L-cysteine. Reaction R04230 or R04231.
3) (R)-4'-Phosphopantothenoyl-L-cysteine <=> Pantetheine 4'-phosphate. Reaction R03269.
4) Pantetheine 4'-phosphate <=> Dephospho-CoA. ATP + Pantetheine 4'-phosphate <=> Diphosphate + Dephospho-CoA (R03035, EC 2.7.7.3). Catalysed by pantetheine-phosphate adenylyltransferase: DKL56_03535.
5) Dephospho-CoA <=> CoA. ATP + Dephospho-CoA <=> ADP + CoA (R00130, EC 2.7.1.24). Catalysed by dephospho-CoA kinase: DKL56_05135.

Reaction sequence 17 (genes listed for only part of it):
1) L-Methionine <=> S-Adenosyl-L-methionine. Orthophosphate + Diphosphate + S-Adenosyl-L-methionine <=> ATP + L-Methionine + H2O (R00177, EC 2.5.1.6). Catalysed by S-adenosylmethionine synthetase: DKL56_05370.
2) S-Adenosyl-L-methionine <=> S-Adenosyl-L-homocysteine. S-Adenosyl-L-methionine + DNA cytosine <=> S-Adenosyl-L-homocysteine + 5-Methylcytosine in DNA (R04858, EC 2.1.1.37). Catalysed by DNA (cytosine-5)-methyltransferase 1: DKL56_02225, DKL56_02230.
3) S-Adenosyl-L-homocysteine <=> L-Homocysteine. Reaction R00192.
4) L-Serine + L-Homocysteine <=> L-Cystathionine. Reaction R01290.

Reaction sequence 18 (genes listed for only part of it):
1) alpha-D-Glucose <=> alpha-D-Glucose 6-phosphate. Reaction R01786 or R02189.
2) alpha-D-Glucose 6-phosphate <=> D-Glucose 1-phosphate. D-Glucose 1-phosphate <=> alpha-D-Glucose 6-phosphate (R00959, EC 5.4.2.2). Catalysed by phosphoglucomutase: DKL56_02650.
3) D-Glucose 1-phosphate <=> UDP-glucose. UTP + D-Glucose 1-phosphate <=> Diphosphate + UDP-glucose (R00289, EC 2.7.7.9). Catalysed by UTP--glucose-1-phosphate uridylyltransferase: galU (DKL56_02380).

Further reactions:
- Acetoacetyl-[acp] <=> (3R)-3-Hydroxybutanoyl-[acyl-carrier protein]. (3R)-3-Hydroxybutanoyl-[acyl-carrier protein] + NADP+ <=> Acetoacetyl-[acp] + NADPH + H+ (R04533, EC 1.1.1.100). Catalysed by 3-oxoacyl-[acyl-carrier protein] reductase: DKL56_02545.
- 3-Oxohexanoyl-[acp] <=> (3R)-3-Hydroxyhexanoyl-[acyl-carrier protein]. (3R)-3-Hydroxyhexanoyl-[acyl-carrier protein] + NADP+ <=> 3-Oxohexanoyl-[acp] + NADPH + H+ (R04953, EC 1.1.1.100). Catalysed by 3-oxoacyl-[acyl-carrier protein] reductase: DKL56_02545.
- 3-Oxooctanoyl-[acp] <=> (3R)-3-Hydroxyoctanoyl-[acyl-carrier protein]. (3R)-3-Hydroxyoctanoyl-[acyl-carrier protein] + NADP+ <=> 3-Oxooctanoyl-[acp] + NADPH + H+ (R04536, EC 1.1.1.100). Catalysed by 3-oxoacyl-[acyl-carrier protein] reductase: DKL56_02545.
- 3-Oxodecanoyl-[acp] <=> (3R)-3-Hydroxydecanoyl-[acyl-carrier protein]. (3R)-3-Hydroxydecanoyl-[acyl-carrier protein] + NADP+ <=> 3-Oxodecanoyl-[acp] + NADPH (R04534, EC 1.1.1.100). Catalysed by 3-oxoacyl-[acyl-carrier protein] reductase: DKL56_02545.
- 3-Oxododecanoyl-[acp] <=> (3R)-3-Hydroxydodecanoyl-[acyl-carrier protein]. (3R)-3-Hydroxydodecanoyl-[acyl-carrier protein] + NADP+ <=> 3-Oxododecanoyl-[acp] + NADPH + H+ (R04964, EC 1.1.1.100). Catalysed by 3-oxoacyl-[acyl-carrier protein] reductase: DKL56_02545.
- 3-Oxotetradecanoyl-[acp] <=> (3R)-3-Hydroxytetradecanoyl-[acyl-carrier protein]. (3R)-3-Hydroxytetradecanoyl-[acyl-carrier protein] + NADP+ <=> 3-Oxotetradecanoyl-[acp] + NADPH + H+ (R04566, EC 1.1.1.100). Catalysed by 3-oxoacyl-[acyl-carrier protein] reductase: DKL56_02545.
- 3-Oxohexadecanoyl-[acp] <=> (3R)-3-Hydroxypalmitoyl-[acyl-carrier protein]. (3R)-3-Hydroxypalmitoyl-[acyl-carrier protein] + NADP+ <=> 3-Oxohexadecanoyl-[acp] + NADPH + H+ (R04543, EC 1.1.1.100). Catalysed by 3-oxoacyl-[acyl-carrier protein] reductase: DKL56_02545.
- 3-Oxohexanoyl-CoA <=> Butanoyl-CoA + Acetyl-CoA. Acetyl-CoA + Butanoyl-CoA <=> CoA + 3-Oxohexanoyl-CoA (R01177, EC 2.3.1.9). Catalysed by acetyl-CoA C-acetyltransferase: DKL56_02385.
- Fumarate <=> (S)-Malate. (S)-Malate <=> Fumarate + H2O (R01082, EC 4.2.1.2). Catalysed by fumarate hydratase, class II: DKL56_04255.
- D-Erythrose 4-phosphate + Glycerone phosphate <=> Sedoheptulose 1,7-bisphosphate. Sedoheptulose 1,7-bisphosphate <=> Glycerone phosphate + D-Erythrose 4-phosphate (R01829, EC 4.1.2.13). Catalysed by fructose-bisphosphate aldolase, class II: fba.
- Dihydropteroate <=> Dihydrofolate. ATP + Dihydropteroate + L-Glutamate <=> ADP + Orthophosphate + Dihydrofolate (R02237, EC 6.3.2.12, 6.3.2.17). Catalysed by dihydrofolate synthase / folylpolyglutamate synthase: DKL56_03310.
- Dihydrofolate <=> Tetrahydrofolate. Tetrahydrofolate + NAD+ <=> Dihydrofolate + NADH + H+ (R00936, EC 1.5.1.3). Catalysed by dihydrofolate reductase: DKL56_04325.
- Dihydrofolate <=> Tetrahydrofolate. Tetrahydrofolate + NADP+ <=> Dihydrofolate + NADPH + H+ (R00939, EC 1.5.1.3). Catalysed by dihydrofolate reductase: DKL56_04325.
- 5'-Methylthioadenosine <=> 5-Methylthio-D-ribose. 5'-Methylthioadenosine + H2O <=> Adenine + 5-Methylthio-D-ribose (R01401, EC 3.2.2.9). Catalysed by adenosylhomocysteine nucleosidase: DKL56_03440.
- 1-(5'-Phosphoribosyl)-5-amino-4-(N-succinocarboxamide)-imidazole <=> 1-(5'-Phosphoribosyl)-5-amino-4-imidazolecarboxamide. 1-(5'-Phosphoribosyl)-5-amino-4-(N-succinocarboxamide)-imidazole <=> Fumarate + 1-(5'-Phosphoribosyl)-5-amino-4-imidazolecarboxamide (R04559, EC 4.3.2.2). Catalysed by adenylosuccinate lyase: DKL56_07385.
- 3-Methyl-2-oxobutanoic acid <=> L-Valine. L-Valine + 2-Oxoglutarate <=> 3-Methyl-2-oxobutanoic acid + L-Glutamate (R01214, EC 2.6.1.42). Catalysed by branched-chain amino acid aminotransferase: DKL56_07645.
- (S)-3-Methyl-2-oxopentanoic acid <=> L-Isoleucine. L-Isoleucine + 2-Oxoglutarate <=> (S)-3-Methyl-2-oxopentanoic acid + L-Glutamate (R02199, EC 2.6.1.42). Catalysed by branched-chain amino acid aminotransferase: DKL56_07645.
- 5-Oxopentanoate <=> Glutarate. 5-Oxopentanoate + NAD+ + H2O <=> Glutarate + NADH + H+ (R02401, EC 1.2.1.20). Catalysed by succinate-semialdehyde dehydrogenase / glutarate-semialdehyde dehydrogenase: DKL56_01200.
- Hydroxypyruvate <=> D-Glycerate. D-Glycerate + NAD+ <=> Hydroxypyruvate + NADH + H+ (R01388, EC 1.1.1.29). Catalysed by glycerate dehydrogenase: DKL56_01330.
- L-Glutamate <=> L-Glutamyl-tRNA(Glu). tRNA(Glu) + L-Glutamate + ATP <=> L-Glutamyl-tRNA(Glu) + Diphosphate + AMP (R05578, EC 6.1.1.24). Catalysed by nondiscriminating glutamyl-tRNA synthetase: DKL56_05720.
- 3-Ketoglutaryl-[acp] methyl ester <=> 3-Hydroxyglutaryl-[acp] methyl ester. 3-Ketoglutaryl-[acp] methyl ester + NADPH + H+ <=> 3-Hydroxyglutaryl-[acp] methyl ester + NADP+ (R10116, EC 1.1.1.100). Catalysed by 3-oxoacyl-[acyl-carrier protein] reductase: DKL56_02545.
- 3-Ketopimeloyl-[acp] methyl ester <=> 3-Hydroxypimeloyl-[acp] methyl ester. 3-Ketopimeloyl-[acp] methyl ester + NADPH + H+ <=> 3-Hydroxypimeloyl-[acp] methyl ester + NADP+ (R10120, EC 1.1.1.100). Catalysed by 3-oxoacyl-[acyl-carrier protein] reductase: DKL56_02545.
- Riboflavin <=> FMN. ATP + Riboflavin <=> ADP + FMN (R00549, EC 2.7.1.26). Catalysed by riboflavin kinase / FMN adenylyltransferase: ribF (DKL56_04460).
- FMN <=> FAD. ATP + FMN <=> Diphosphate + FAD (R00161, EC 2.7.7.2). Catalysed by riboflavin kinase / FMN adenylyltransferase: ribF.
- Adenylyl-[sulfur-carrier protein] <=> Thiocarboxy-[sulfur-carrier protein]. [Enzyme]-S-sulfanylcysteine + Adenylyl-[sulfur-carrier protein] + Reduced acceptor <=> AMP + Thiocarboxy-[sulfur-carrier protein] + [Enzyme]-cysteine + Acceptor (R07461, EC 2.8.1.4). Catalysed by tRNA uracil 4-sulfurtransferase: DKL56_03300.
- 4-Amino-2-methyl-5-(phosphooxymethyl)pyrimidine <=> 4-Amino-5-hydroxymethyl-2-methylpyrimidine diphosphate. ATP + 4-Amino-2-methyl-5-(phosphooxymethyl)pyrimidine <=> ADP + 4-Amino-5-hydroxymethyl-2-methylpyrimidine diphosphate (R04509, EC 2.7.4.7). Catalysed by hydroxymethylpyrimidine/phosphomethylpyrimidine kinase: thiD (DKL56_07350).
- N-Succinyl-LL-2,6-diaminoheptanedioate <=> LL-2,6-Diaminoheptanedioate. N-Succinyl-LL-2,6-diaminoheptanedioate + H2O <=> Succinate + LL-2,6-Diaminoheptanedioate (R02734, EC 3.5.1.18). Catalysed by succinyl-diaminopimelate desuccinylase: DKL56_06910.
- L-Cystathionine <=> L-Homocysteine. L-Cystathionine + H2O <=> L-Homocysteine + Ammonia + Pyruvate (R01286, EC 4.4.1.13). Catalysed by cysteine-S-conjugate beta-lyase: DKL56_07590.
- Cob(II)yrinate a,c diamide <=> Adenosyl cobyrinate a,c diamide. 2 ATP + 2 Cob(II)yrinate a,c diamide + [Reduced NADPH---hemoprotein reductase] <=> 2 Triphosphate + 2 Adenosyl cobyrinate a,c diamide + [Oxidized NADPH---hemoprotein reductase] (R12184, EC 2.5.1.17). Catalysed by cob(I)alamin adenosyltransferase: DKL56_00280.
- Nicotinate D-ribonucleotide <=> Deamino-NAD+. ATP + Nicotinate D-ribonucleotide <=> Diphosphate + Deamino-NAD+ (R03005, EC 2.7.7.18). Catalysed by nicotinate-nucleotide adenylyltransferase: nadD (DKL56_05065).
- Deamino-NAD+ <=> NAD+. ATP + Deamino-NAD+ + Ammonia <=> AMP + Diphosphate + NAD+ (R00189, EC 6.3.1.5). Catalysed by NAD+ synthase: DKL56_01565.
- L-Leucine <=> 4-Methyl-2-oxopentanoate. L-Leucine + 2-Oxoglutarate <=> 4-Methyl-2-oxopentanoate + L-Glutamate (R01090, EC 2.6.1.42). Catalysed by branched-chain amino acid aminotransferase: DKL56_07645.
- D-Fructose 6-phosphate <=> D-Mannose 6-phosphate. D-Mannose 6-phosphate <=> D-Fructose 6-phosphate (R00772, EC 5.3.1.8). Catalysed by mannose-6-phosphate isomerase: manA (DKL56_03020).
- D-Glyceraldehyde 3-phosphate + Pyruvate <=> 1-Deoxy-D-xylulose 5-phosphate. Pyruvate + D-Glyceraldehyde 3-phosphate <=> 1-Deoxy-D-xylulose 5-phosphate + CO2 (R05636, EC 2.2.1.7). Catalysed by 1-deoxy-D-xylulose-5-phosphate synthase: DKL56_00265.
- Anthraniloyl-CoA <=> 2-Methylquinolin-4-ol. Anthraniloyl-CoA + 2 Malonyl-CoA <=> 2-Methylquinolin-4-ol + 3 CO2 + 3 CoA (R12049, EC 2.3.1.-). Catalysed by acyl carrier protein: acpP (DKL56_04705).
- Thiamin monophosphate <=> Thiamine. Thiamin monophosphate + H2O <=> Thiamine + Orthophosphate (R02135, EC 3.1.3.100). Catalysed by ribosome biogenesis GTPase / thiamine phosphate phosphatase: rsgA (DKL56_04745).
- Thiamine <=> Thiamin diphosphate. ATP + Thiamine <=> AMP + Thiamin diphosphate (R00619, EC 2.7.6.2). Catalysed by thiamine pyrophosphokinase: DKL56_04735.
- S-Adenosyl-L-homocysteine <=> S-Ribosyl-L-homocysteine. S-Adenosyl-L-homocysteine + H2O <=> S-Ribosyl-L-homocysteine + Adenine (R00194, EC 3.2.2.9). Catalysed by adenosylhomocysteine nucleosidase: DKL56_03440.
- dUTP <=> dUMP. dUTP + H2O <=> dUMP + Diphosphate (R02100, EC 3.6.1.23). Catalysed by dUTP diphosphatase: DKL56_05730.
- dTMP <=> dTDP. ATP + dTMP <=> ADP + dTDP (R02094, EC 2.7.4.9). Catalysed by dTMP kinase: DKL56_05585.
- Ammonia <=> L-Glutamine. ATP + L-Glutamate + Ammonia <=> ADP + Orthophosphate + L-Glutamine (R00253, EC 6.3.1.2). Catalysed by glutamine synthetase: glnA (DKL56_04950).
- Reduced FMN <=> FMN. Reduced FMN + NAD+ <=> FMN + NADH + H+ (R05705, EC 1.5.1.36). Catalysed by flavin reductase (NADH) subunit 1: DKL56_00880; flavin reductase (NADH) subunit 2: DKL56_00885.
- L-Ribulose 5-phosphate <=> D-Xylulose 5-phosphate (R05850, EC 5.1.3.4). Catalysed by L-ribulose-5-phosphate 4-epimerase: araD (DKL56_06795).
- Decaprenol phosphate + UDP-N-acetyl-D-glucosamine <=> GlcNAc-pyrophosphoryldecaprenol. UDP-N-acetyl-D-glucosamine + Decaprenol phosphate <=> UMP + GlcNAc-pyrophosphoryldecaprenol (R12075, EC 2.7.8.35). Catalysed by UDP-GlcNAc:undecaprenyl-phosphate/decaprenyl-phosphate GlcNAc-1-phosphate transferase: DKL56_02590.
- (S)-1-Pyrroline-5-carboxylate <=> L-Proline. L-Proline + NADP+ <=> (S)-1-Pyrroline-5-carboxylate + NADPH + H+ (R01251, EC 1.5.1.2). Catalysed by pyrroline-5-carboxylate reductase: proC (DKL56_00315).
- UDP-alpha-D-galactose <=> UDP-glucose. UDP-glucose <=> UDP-alpha-D-galactose (R00291, EC 5.1.3.2). Catalysed by UDP-glucose 4-epimerase: galE (DKL56_01295), galE (DKL56_04195).
- 1-Acyl-sn-glycerol 3-phosphate <=> Phosphatidate. Phosphatidate + CoA <=> 1-Acyl-sn-glycerol 3-phosphate + Acyl-CoA (R02241, EC 2.3.1.51). Catalysed by 1-acyl-sn-glycerol-3-phosphate acyltransferase: DKL56_04565.
- (S)-1-Pyrroline-5-carboxylate <=> L-Proline. L-Proline + NAD+ <=> (S)-1-Pyrroline-5-carboxylate + NADH + H+ (R01248, EC 1.5.1.2). Catalysed by pyrroline-5-carboxylate reductase: proC.
- Guanine <=> Xanthine. Guanine + H2O <=> Xanthine + Ammonia (R01676, EC 3.5.4.3). Catalysed by guanine deaminase: DKL56_00380.
- 4-Amino-5-hydroxymethyl-2-methylpyrimidine <=> 4-Amino-2-methyl-5-(phosphooxymethyl)pyrimidine. ATP + 4-Amino-5-hydroxymethyl-2-methylpyrimidine <=> ADP + 4-Amino-2-methyl-5-(phosphooxymethyl)pyrimidine (R03471, EC 2.7.1.49). Catalysed by hydroxymethylpyrimidine/phosphomethylpyrimidine kinase: thiD.
- Succinate semialdehyde <=> Succinate. Succinate semialdehyde + NAD+ + H2O <=> Succinate + NADH + H+ (R00713, EC 1.2.1.16). Catalysed by succinate-semialdehyde dehydrogenase / glutarate-semialdehyde dehydrogenase: DKL56_01200.
- Succinate semialdehyde <=> Succinate. Succinate semialdehyde + NADP+ + H2O <=> Succinate + NADPH + H+ (R00714, EC 1.2.1.16, 1.2.1.79). Catalysed by succinate-semialdehyde dehydrogenase / glutarate-semialdehyde dehydrogenase: DKL56_01200.
- Phosphatidate <=> CDP-diacylglycerol. CTP + Phosphatidate <=> Diphosphate + CDP-diacylglycerol (R01799, EC 2.7.7.41). Catalysed by phosphatidate cytidylyltransferase: DKL56_04515.
- D-Glucose 1-phosphate <=> D-Glucose 6-phosphate (R08639, EC 5.4.2.2). Catalysed by phosphoglucomutase: DKL56_02650.
- UDP-N-acetyl-alpha-D-glucosamine <=> UDP-N-acetyl-D-mannosamine (R00420, EC 5.1.3.14). Catalysed by UDP-N-acetylglucosamine 2-epimerase (non-hydrolysing): DKL56_02355.
- D-Ribose 5-phosphate <=> 5-Phospho-alpha-D-ribose 1-diphosphate. ATP + D-Ribose 5-phosphate <=> AMP + 5-Phospho-alpha-D-ribose 1-diphosphate (R01049, EC 2.7.6.1). Catalysed by ribose-phosphate pyrophosphokinase: DKL56_00665, DKL56_06530.
- 3-Oxostearoyl-[acp] <=> (3R)-3-Hydroxyoctadecanoyl-[acyl-carrier protein]. 3-Oxostearoyl-[acp] + NADPH + H+ <=> (3R)-3-Hydroxyoctadecanoyl-[acyl-carrier protein] + NADP+ (R07763, EC 1.1.1.100). Catalysed by 3-oxoacyl-[acyl-carrier protein] reductase: DKL56_02545.
- CoA <=> Acyl-carrier protein. CoA + Apo-[acyl-carrier protein] <=> Adenosine 3',5'-bisphosphate + Acyl-carrier protein (R01625, EC 2.7.8.7). Catalysed by holo-[acyl-carrier protein] synthase: DKL56_06290.
- Propanoyl-CoA <=> Propanoyl phosphate. Propanoyl-CoA + Orthophosphate <=> Propanoyl phosphate + CoA (R00921, EC 2.3.1.8). Catalysed by phosphate acetyltransferase: pta.
- L-Glutamate <=> L-Glutamine. L-Glutamine + H2O <=> L-Glutamate + Ammonia (R00256, EC 6.3.5.5). Catalysed by carbamoyl-phosphate synthase large subunit: DKL56_03910, DKL56_04905; carbamoyl-phosphate synthase small subunit: DKL56_03915, DKL56_04910.
- L-Glutamate <=> D-Glutamate (R00260, EC 5.1.1.3). Catalysed by glutamate racemase: murI (DKL56_01610).
- L-Aspartate <=> D-Aspartate (R00491, EC 5.1.1.13). Catalysed by aspartate racemase: DKL56_00980.
- Pyruvate <=> Acetyl phosphate. Pyruvate + Orthophosphate + Oxygen <=> Acetyl phosphate + Hydrogen peroxide + CO2 (R00207, EC 1.2.3.3). Catalysed by pyruvate oxidase: spxB (DKL56_07820).
- Acetyl phosphate <=> Acetate. Acetyl phosphate + H2O <=> Acetate + Orthophosphate (R00317, EC 3.6.1.7). Catalysed by acylphosphatase: DKL56_05025.
- Pyruvate <=> (S)-Lactate. (S)-Lactate + NAD+ <=> Pyruvate + NADH + H+ (R00703, EC 1.1.1.27). Catalysed by L-lactate dehydrogenase: DKL56_01055, DKL56_04245, DKL56_06330.
- Pyruvate <=> (R)-Lactate. (R)-Lactate + NAD+ <=> Pyruvate + NADH + H+ (R00704, EC 1.1.1.28). Catalysed by D-lactate dehydrogenase: DKL56_00325, DKL56_02320.
- Pyruvate <=> L-Cysteine. L-Cysteine + H2O <=> Hydrogen sulfide + Pyruvate + Ammonia (R00782, EC 4.4.1.13). Catalysed by cysteine-S-conjugate beta-lyase: DKL56_07590.
- L-Cystine <=> Thiocysteine. L-Cystine + H2O <=> Pyruvate + Ammonia + Thiocysteine (R02408, EC 4.4.1.13). Catalysed by cysteine-S-conjugate beta-lyase: DKL56_07590.
- D-Alanine <=> D-Alanyl-D-alanine. ATP + 2 D-Alanine <=> ADP + Orthophosphate + D-Alanyl-D-alanine (R01150, EC 6.3.2.4). Catalysed by D-alanine-D-alanine ligase: DKL56_00695.
- D-Alanine <=> O-D-Alanyl-poly(ribitol phosphate). ATP + D-Alanine + Poly(ribitol phosphate) <=> AMP + Diphosphate + O-D-Alanyl-poly(ribitol phosphate) (R02718, EC 6.1.1.13). Catalysed by D-alanine--poly(phosphoribitol) ligase subunit 1: dltA (DKL56_07705); D-alanine--poly(phosphoribitol) ligase subunit 2: DKL56_07695.
- L-Cysteine + [Enzyme]-cysteine <=> [Enzyme]-S-sulfanylcysteine. [Enzyme]-cysteine + L-Cysteine <=> [Enzyme]-S-sulfanylcysteine + L-Alanine (R07460, EC 2.8.1.7). Catalysed by cysteine desulfurase: DKL56_03295, DKL56_03445.
- Phosphoenolpyruvate <=> Pyruvate. Nucleoside triphosphate + Pyruvate <=> NDP + Phosphoenolpyruvate (R02320, EC 2.7.1.40). Catalysed by pyruvate kinase: pyk.
- Glyoxylate <=> Glycolate. Glycolate + NAD+ <=> Glyoxylate + NADH + H+ (R00717, EC 1.1.1.29). Catalysed by glycerate dehydrogenase: DKL56_01330.
- (S)-Malate <=> (S)-Lactate. (S)-Malate <=> (S)-Lactate + CO2 (R11074, EC 4.1.1.101). Catalysed by malolactic enzyme: DKL56_01220.

Name of this pathway: Metabolic pathways - Lactobacillus apis
KEGG pathway lapi01100
Class: Pathway map
